# Microbial metabolism in diverse environments - Natrinema thermotolerans (part 2 of 2)
KEGG pathway hjt01120
Organism: Natrinema thermotolerans (Prokaryotes > Archaea > Methanobacteriota > Natrinema)
The steps and any description are KEGG's general ones. This genome's genes are matched to them by orthology.

Further reactions
Acetaldehyde <=> Acetate. Acetaldehyde + NAD+ + H2O <=> Acetate + NADH + H+ (R00710, EC 1.2.1.3). Catalysed by aldehyde dehydrogenase (NAD+): DVR14_02375, DVR14_04520, DVR14_08010, DVR14_08190, DVR14_17375, DVR14_21505.
Acetate <=> Acetyl-CoA. ATP + Acetate + CoA <=> ADP + Acetyl-CoA + Orthophosphate (R00229, EC 6.2.1.13). Catalysed by acetate---CoA ligase (ADP-forming): DVR14_02140.
Pyruvate <=> Phosphoenolpyruvate. ATP + Pyruvate <=> ADP + Phosphoenolpyruvate (R00200, EC 2.7.1.40). Catalysed by pyruvate kinase: pyk (DVR14_06690).
Phosphoenolpyruvate <=> Enolpyruvoyl-2-diphospho-5'-guanosine. Phosphoenolpyruvate + GTP <=> Enolpyruvoyl-2-diphospho-5'-guanosine + Diphosphate (R12646, EC 2.7.7.105). Catalysed by 2-phospho-L-lactate/phosphoenolpyruvate guanylyltransferase: cofC.
Enolpyruvoyl-2-diphospho-5'-guanosine + 7,8-Didemethyl-8-hydroxy-5-deazariboflavin <=> Dehydro coenzyme F420-0. Enolpyruvoyl-2-diphospho-5'-guanosine + 7,8-Didemethyl-8-hydroxy-5-deazariboflavin <=> GMP + Dehydro coenzyme F420-0 (R12648, EC 2.7.8.28). Catalysed by LPPG:FO 2-phospho-L-lactate transferase: DVR14_19220, DVR14_23350.
Pyruvate <=> Acetyl-CoA. Pyruvate + CoA + NAD+ <=> Acetyl-CoA + CO2 + NADH + H+ (R00209, EC 1.2.1.104). Catalysed by pyruvate dehydrogenase E1 component subunit alpha: pdhA (DVR14_10515), pdhA (DVR14_11435); pyruvate dehydrogenase E1 component subunit beta: DVR14_10520; dihydrolipoyl dehydrogenase: DVR14_10530; pyruvate dehydrogenase E2 component (dihydrolipoyllysine-residue acetyltransferase): DVR14_10525.
Succinate semialdehyde <=> Succinate. Succinate semialdehyde + NAD+ + H2O <=> Succinate + NADH + H+ (R00713, EC 1.2.1.16). Catalysed by succinate-semialdehyde dehydrogenase / glutarate-semialdehyde dehydrogenase: DVR14_04475, DVR14_08970, DVR14_18895, DVR14_23030.
Succinate semialdehyde <=> Succinate. Succinate semialdehyde + NADP+ + H2O <=> Succinate + NADPH + H+ (R00714, EC 1.2.1.16, 1.2.1.79). Catalysed by succinate-semialdehyde dehydrogenase / glutarate-semialdehyde dehydrogenase: DVR14_04475, DVR14_08970, DVR14_18895, DVR14_23030.
(S)-3-Hydroxybutanoyl-CoA <=> Acetoacetyl-CoA. (S)-3-Hydroxybutanoyl-CoA + NADP+ <=> Acetoacetyl-CoA + NADPH + H+ (R01976, EC 1.1.1.157). Catalysed by 3-hydroxybutyryl-CoA dehydrogenase: DVR14_04435, DVR14_07780, DVR14_24840.
L-Glutamate <=> L-Glutamine. 2 L-Glutamate + 2 Oxidized ferredoxin <=> L-Glutamine + 2-Oxoglutarate + 2 Reduced ferredoxin + 2 H+ (R00021, EC 1.4.7.1). Catalysed by glutamate synthase (ferredoxin): DVR14_11645.
L-Glutamate <=> 2-Oxoglutarate. L-Glutamate + NAD+ + H2O <=> 2-Oxoglutarate + Ammonia + NADH + H+ (R00243, EC 1.4.1.3). Catalysed by glutamate dehydrogenase (NAD(P)+): DVR14_04490, DVR14_13200, DVR14_14655.
2-Oxoglutarate <=> Succinyl-CoA. 2-Oxoglutarate + CoA + NAD+ <=> Succinyl-CoA + CO2 + NADH + H+ (R08549, EC 1.2.1.105). Catalysed by dihydrolipoyl dehydrogenase: DVR14_10530.
4-Aminobutanoate <=> Succinate semialdehyde. 4-Aminobutanoate + 2-Oxoglutarate <=> Succinate semialdehyde + L-Glutamate (R01648, EC 2.6.1.19). Catalysed by 4-aminobutyrate aminotransferase: DVR14_13185; 4-aminobutyrate aminotransferase / (S)-3-amino-2-methylpropionate transaminase / 5-aminovalerate transaminase: DVR14_14810.
L-Glutamate <=> L-Glutamyl-tRNA(Glu). tRNA(Glu) + L-Glutamate + ATP <=> L-Glutamyl-tRNA(Glu) + Diphosphate + AMP (R05578, EC 6.1.1.17). Catalysed by glutamyl-tRNA synthetase: DVR14_17980.
L-Glutamyl-tRNA(Glu) <=> (S)-4-Amino-5-oxopentanoate. L-Glutamyl-tRNA(Glu) + NADPH + H+ <=> (S)-4-Amino-5-oxopentanoate + tRNA(Glu) + NADP+ (R04109, EC 1.2.1.70). Catalysed by glutamyl-tRNA reductase: hemA (DVR14_02205), DVR14_12100.
(S)-4-Amino-5-oxopentanoate <=> 5-Aminolevulinate. 5-Aminolevulinate <=> (S)-4-Amino-5-oxopentanoate (R02272, EC 5.4.3.8). Catalysed by glutamate-1-semialdehyde 2,1-aminomutase: DVR14_02365, DVR14_08990.
5-Aminolevulinate <=> Porphobilinogen. 2 5-Aminolevulinate <=> Porphobilinogen + 2 H2O (R00036, EC 4.2.1.24). Catalysed by porphobilinogen synthase: DVR14_08975.
Porphobilinogen <=> Hydroxymethylbilane. 4 Porphobilinogen + H2O <=> Hydroxymethylbilane + 4 Ammonia (R00084, EC 2.5.1.61). Catalysed by hydroxymethylbilane synthase: hemC (DVR14_09010).
Hydroxymethylbilane <=> Uroporphyrinogen III. Hydroxymethylbilane <=> Uroporphyrinogen III + H2O (R03165, EC 4.2.1.75). Catalysed by uroporphyrinogen-III synthase: DVR14_09020.
Uroporphyrinogen III <=> Precorrin 2. 2 S-Adenosyl-L-methionine + Uroporphyrinogen III <=> 2 S-Adenosyl-L-homocysteine + Precorrin 2 (R03194, EC 2.1.1.107). Catalysed by uroporphyrin-III C-methyltransferase: cobA (DVR14_09015).
3-Phospho-D-glycerate <=> 3-Phosphonooxypyruvate. 3-Phospho-D-glycerate + NAD+ <=> 3-Phosphonooxypyruvate + NADH + H+ (R01513, EC 1.1.1.95). Catalysed by D-3-phosphoglycerate dehydrogenase / 2-oxoglutarate reductase: DVR14_09845.
D-Glyceraldehyde 3-phosphate <=> 3-Phospho-D-glycerate. D-Glyceraldehyde 3-phosphate + NADP+ + H2O <=> 3-Phospho-D-glycerate + NADPH + H+ (R01058, EC 1.2.1.90). Catalysed by glyceraldehyde-3-phosphate dehydrogenase [NAD(P)+]: DVR14_02090.
D-Glyceraldehyde 3-phosphate <=> 3-Phospho-D-glycerate. D-Glyceraldehyde 3-phosphate + NAD+ + H2O <=> 3-Phospho-D-glycerate + NADH + H+ (R10860, EC 1.2.1.90). Catalysed by glyceraldehyde-3-phosphate dehydrogenase [NAD(P)+]: DVR14_02090.
Glycerone phosphate <=> Methylglyoxal. Glycerone phosphate <=> Methylglyoxal + Orthophosphate (R01016, EC 4.2.3.3). Catalysed by methylglyoxal synthase: DVR14_13540.
D-Ribose 5-phosphate <=> 5-Phospho-alpha-D-ribose 1-diphosphate. ATP + D-Ribose 5-phosphate <=> AMP + 5-Phospho-alpha-D-ribose 1-diphosphate (R01049, EC 2.7.6.1). Catalysed by ribose-phosphate pyrophosphokinase: DVR14_09795.
L-Serine <=> O-Acetyl-L-serine. L-Serine + Acetyl-CoA <=> O-Acetyl-L-serine + CoA (R00586, EC 2.3.1.30). Catalysed by serine O-acetyltransferase: cysE (DVR14_09275).
Hydrogen sulfide + O-Acetyl-L-serine <=> Acetate + L-Cysteine. O-Acetyl-L-serine + Hydrogen sulfide <=> L-Cysteine + Acetate (R00897, EC 2.5.1.47). Catalysed by cysteine synthase: DVR14_02360, cysK (DVR14_06960).
L-Serine <=> 5,10-Methylenetetrahydromethanopterin. L-Serine + 5,6,7,8-Tetrahydromethanopterin <=> 5,10-Methylenetetrahydromethanopterin + Glycine + H2O (R09099, EC 2.1.2.1). Catalysed by glycine hydroxymethyltransferase: DVR14_02505.
2-Phospho-D-glycerate <=> 3-Phospho-D-glycerate (R01518, EC 5.4.2.12). Catalysed by 2,3-bisphosphoglycerate-independent phosphoglycerate mutase: DVR14_05680.
alpha-D-Glucose 6-phosphate <=> beta-D-Fructose 6-phosphate (R02740, EC 5.3.1.9). Catalysed by glucose-6-phosphate isomerase: DVR14_06745.
Formate <=> CO2. Formate + Coenzyme F420 <=> CO2 + Reduced coenzyme F420 (R10797, EC 1.17.98.3). Catalysed by formate dehydrogenase (coenzyme F420) alpha subunit: DVR14_04645.
2,3-Dihydroxytoluene <=> 2-Hydroxy-6-keto-2,4-heptadienoate. 2,3-Dihydroxytoluene + Oxygen <=> 2-Hydroxy-6-keto-2,4-heptadienoate (R04089, EC 1.13.11.2). Catalysed by catechol 2,3-dioxygenase: DVR14_05915.
Coenzyme F420 <=> Reduced coenzyme F420. Coenzyme F420 + Hydrogen <=> Reduced coenzyme F420 (R03025, EC 1.12.98.1). Catalysed by coenzyme F420 hydrogenase subunit beta: DVR14_08720, DVR14_12970.
L-Aspartate 4-semialdehyde <=> (2S,4S)-4-Hydroxy-2,3,4,5-tetrahydrodipicolinate. L-Aspartate 4-semialdehyde + Pyruvate <=> (2S,4S)-4-Hydroxy-2,3,4,5-tetrahydrodipicolinate + H2O (R10147, EC 4.3.3.7). Catalysed by 4-hydroxy-tetrahydrodipicolinate synthase: DVR14_06250, DVR14_07075.
L-2,4-Diaminobutanoate <=> 1,3-Diaminopropane. L-2,4-Diaminobutanoate <=> 1,3-Diaminopropane + CO2 (R07650, EC 4.1.1.86). Catalysed by L-2,4-diaminobutyrate decarboxylase: DVR14_08870.
5-Hydroxyectoine <=> (2S,3S)-2-Acetamido-3-hydroxy-4-aminobutyrate. 5-Hydroxyectoine + H2O <=> (2S,3S)-2-Acetamido-3-hydroxy-4-aminobutyrate (R13638, EC 3.5.4.44). Catalysed by ectoine hydrolase: DVR14_13195.
3-Oxopimeloyl-CoA <=> Glutaryl-CoA. 3-Oxopimeloyl-CoA + CoA <=> Glutaryl-CoA + Acetyl-CoA (R05586, EC 2.3.1.16). Catalysed by acetyl-CoA acyltransferase: DVR14_04835, DVR14_07760, DVR14_07860, DVR14_08055.
(S)-Allantoin <=> Allantoate. (S)-Allantoin + H2O <=> Allantoate (R02425, EC 3.5.2.5). Catalysed by allantoinase: allB (DVR14_15835).
Ammonia <=> L-Glutamine. ATP + L-Glutamate + Ammonia <=> ADP + Orthophosphate + L-Glutamine (R00253, EC 6.3.1.2). Catalysed by glutamine synthetase: glnA (DVR14_11415), glnA (DVR14_14865).
Acrylic acid <=> Acrylamide. Acrylic acid + Ammonia <=> Acrylamide + H2O (R05551, EC 3.5.1.4). Catalysed by amidase: DVR14_07850, DVR14_18820, DVR14_22955.
Hydrogen sulfide <=> Polysulfide. n Hydrogen sulfide + n Quinone <=> Polysulfide + n Hydroquinone (R10152, EC 1.8.5.4). Catalysed by sulfide:quinone oxidoreductase: DVR14_16640, DVR14_20760.
Hydrogen sulfide <=> Sulfur. Hydrogen sulfide + NAD+ <=> Sulfur + NADH + H+ (R10419, EC 1.8.1.18). Catalysed by CoA-dependent NAD(P)H sulfur oxidoreductase: DVR14_16540, DVR14_20660.
Hydrogen sulfide <=> Sulfur. Hydrogen sulfide + NADP+ <=> Sulfur + NADPH + H+ (R10438, EC 1.8.1.18). Catalysed by CoA-dependent NAD(P)H sulfur oxidoreductase: DVR14_16540, DVR14_20660.
Methanethiol <=> Hydrogen sulfide. Methanethiol + Oxygen + H2O <=> Hydrogen sulfide + Formaldehyde + Hydrogen peroxide (R01851, EC 1.8.3.4). Catalysed by methanethiol oxidase: DVR14_10295.
Thiosulfate <=> Sulfite. Thiosulfate + Cyanide ion <=> Sulfite + Thiocyanate (R01931, EC 2.8.1.1). Catalysed by thiosulfate/3-mercaptopyruvate sulfurtransferase: DVR14_03900, DVR14_08665, DVR14_08670.
UDP-glucose <=> UDP-glucuronate. UDP-glucose + H2O + 2 NAD+ <=> UDP-glucuronate + 2 NADH + 2 H+ (R00286, EC 1.1.1.22). Catalysed by UDPglucose 6-dehydrogenase: DVR14_14270.
O-Phospho-L-serine <=> L-Serine. O-Phospho-L-serine + H2O <=> L-Serine + Orthophosphate (R00582, EC 3.1.3.3). Catalysed by phosphoserine phosphatase: DVR14_09860.
Ethanol <=> Acetaldehyde. Ethanol + NAD+ <=> Acetaldehyde + NADH + H+ (R00754, EC 1.1.1.1). Catalysed by alcohol dehydrogenase, propanol-preferring: DVR14_08950, DVR14_17540, DVR14_21670.
D-Fructose <=> D-Fructose 1-phosphate. ATP + D-Fructose <=> ADP + D-Fructose 1-phosphate (R00866, EC 2.7.1.3). Catalysed by ketohexokinase: DVR14_06540.
D-Fructose 1-phosphate <=> Glycerone phosphate. D-Fructose 1-phosphate <=> Glycerone phosphate + D-Glyceraldehyde (R02568, EC 4.1.2.13). Catalysed by fructose-bisphosphate aldolase, class I: DVR14_04445; fructose-bisphosphate aldolase / 2-amino-3,7-dideoxy-D-threo-hept-6-ulosonate synthase: DVR14_06585.
beta-D-Glucose <=> beta-D-Glucose 6-phosphate. ATP + beta-D-Glucose <=> ADP + beta-D-Glucose 6-phosphate (R01600, EC 2.7.1.2). Catalysed by glucokinase: DVR14_12510.
alpha-D-Glucose <=> alpha-D-Glucose 6-phosphate. ATP + alpha-D-Glucose <=> ADP + alpha-D-Glucose 6-phosphate (R01786, EC 2.7.1.2). Catalysed by glucokinase: DVR14_12510.
D-Glucose 1-phosphate <=> alpha-D-Glucose 6-phosphate (R00959, EC 5.4.2.2). Catalysed by phosphomannomutase / phosphoglucomutase: glmM (DVR14_09810).
myo-Inositol <=> 2,4,6/3,5-Pentahydroxycyclohexanone. myo-Inositol + NAD+ <=> 2,4,6/3,5-Pentahydroxycyclohexanone + NADH + H+ (R01183, EC 1.1.1.18). Catalysed by myo-inositol 2-dehydrogenase / D-chiro-inositol 1-dehydrogenase: DVR14_15725.
Benzoyl phosphate <=> Benzoate. Benzoyl phosphate + H2O <=> Benzoate + Orthophosphate (R01421, EC 3.6.1.7). Catalysed by acylphosphatase: DVR14_15230.
Pyridoxine <=> Pyridoxal. Pyridoxine + NADP+ <=> Pyridoxal + NADPH + H+ (R01708, EC 1.1.1.65). Catalysed by pyridoxine 4-dehydrogenase: DVR14_07140.
L-Homoserine <=> O-Phospho-L-homoserine. ATP + L-Homoserine <=> ADP + O-Phospho-L-homoserine (R01771, EC 2.7.1.39). Catalysed by homoserine kinase: DVR14_12220.
O-Phospho-L-homoserine <=> L-Threonine. O-Phospho-L-homoserine + H2O <=> L-Threonine + Orthophosphate (R01466, EC 4.2.3.1). Catalysed by threonine synthase: DVR14_08470, DVR14_13120, DVR14_14025.
L-Threonine <=> Glycine. L-Threonine <=> Glycine + Acetaldehyde (R00751, EC 4.1.2.48). Catalysed by threonine aldolase: DVR14_08565.
L-Homoserine <=> L-Aspartate 4-semialdehyde. L-Homoserine + NAD+ <=> L-Aspartate 4-semialdehyde + NADH + H+ (R01773, EC 1.1.1.3). Catalysed by homoserine dehydrogenase: DVR14_12530.
L-Homoserine <=> L-Aspartate 4-semialdehyde. L-Homoserine + NADP+ <=> L-Aspartate 4-semialdehyde + NADPH + H+ (R01775, EC 1.1.1.3). Catalysed by homoserine dehydrogenase: DVR14_12530.
L-Homoserine <=> O-Succinyl-L-homoserine. Succinyl-CoA + L-Homoserine <=> CoA + O-Succinyl-L-homoserine (R01777, EC 2.3.1.46). Catalysed by homoserine O-acetyltransferase/O-succinyltransferase: metX (DVR14_09875).
N-Succinyl-LL-2,6-diaminoheptanedioate <=> LL-2,6-Diaminoheptanedioate. N-Succinyl-LL-2,6-diaminoheptanedioate + H2O <=> Succinate + LL-2,6-Diaminoheptanedioate (R02734, EC 3.5.1.18). Catalysed by succinyl-diaminopimelate desuccinylase: DVR14_06215.
LL-2,6-Diaminoheptanedioate <=> meso-2,6-Diaminoheptanedioate (R02735, EC 5.1.1.7). Catalysed by diaminopimelate epimerase: dapF (DVR14_06220).
meso-2,6-Diaminoheptanedioate <=> L-Lysine. meso-2,6-Diaminoheptanedioate <=> L-Lysine + CO2 (R00451, EC 4.1.1.20). Catalysed by diaminopimelate decarboxylase: lysA (DVR14_06225).
2-Carboxy-2,5-dihydro-5-oxofuran-2-acetate <=> 2-Oxo-2,3-dihydrofuran-5-acetate. 2-Carboxy-2,5-dihydro-5-oxofuran-2-acetate <=> 2-Oxo-2,3-dihydrofuran-5-acetate + CO2 (R03470, EC 4.1.1.44). Catalysed by 4-carboxymuconolactone decarboxylase: DVR14_18130, DVR14_22260.
7-Methyl-3-oxo-6-octenoyl-CoA <=> 5-Methylhex-4-enoyl-CoA + Acetyl-CoA. 7-Methyl-3-oxo-6-octenoyl-CoA + CoA <=> 5-Methylhex-4-enoyl-CoA + Acetyl-CoA (R08091, EC 2.3.1.16). Catalysed by acetyl-CoA acyltransferase: DVR14_04835, DVR14_07760, DVR14_07860, DVR14_08055.
5-Methyl-3-oxo-4-hexenoyl-CoA <=> 3-Methylcrotonyl-CoA. 5-Methyl-3-oxo-4-hexenoyl-CoA + CoA <=> 3-Methylcrotonyl-CoA + Acetyl-CoA (R08095, EC 2.3.1.16). Catalysed by acetyl-CoA acyltransferase: DVR14_04835, DVR14_07760, DVR14_07860, DVR14_08055.
4-Hydroxyphenylglyoxylate <=> 4-Hydroxybenzaldehyde. 4-Hydroxyphenylglyoxylate <=> 4-Hydroxybenzaldehyde + CO2 (R02672, EC 4.1.1.7). Catalysed by benzoylformate decarboxylase: DVR14_18530, DVR14_22665.
2,3,4,5-Tetrahydrodipicolinate <=> (2S,4S)-4-Hydroxy-2,3,4,5-tetrahydrodipicolinate. 2,3,4,5-Tetrahydrodipicolinate + NAD+ + H2O <=> (2S,4S)-4-Hydroxy-2,3,4,5-tetrahydrodipicolinate + NADH + H+ (R04198, EC 1.17.1.8). Catalysed by 4-hydroxy-tetrahydrodipicolinate reductase: dapB (DVR14_06245).
2,3,4,5-Tetrahydrodipicolinate <=> (2S,4S)-4-Hydroxy-2,3,4,5-tetrahydrodipicolinate. 2,3,4,5-Tetrahydrodipicolinate + NADP+ + H2O <=> (2S,4S)-4-Hydroxy-2,3,4,5-tetrahydrodipicolinate + NADPH + H+ (R04199, EC 1.17.1.8). Catalysed by 4-hydroxy-tetrahydrodipicolinate reductase: dapB.
2,3,4,5-Tetrahydrodipicolinate <=> N-Succinyl-2-L-amino-6-oxoheptanedioate. Succinyl-CoA + 2,3,4,5-Tetrahydrodipicolinate + H2O <=> CoA + N-Succinyl-2-L-amino-6-oxoheptanedioate (R04365, EC 2.3.1.117). Catalysed by 2,3,4,5-tetrahydropyridine-2,6-dicarboxylate N-succinyltransferase: DVR14_06240.
3-Sulfocatechol <=> 2-Hydroxymuconate. 3-Sulfocatechol + Oxygen + H2O <=> 2-Hydroxymuconate + Sulfite (R07795, EC 1.13.11.2). Catalysed by catechol 2,3-dioxygenase: DVR14_05915.
Ethanol <=> Acetaldehyde. Ethanol + 2 Ferricytochrome c <=> 2 Ferrocytochrome c + Acetaldehyde + 2 H+ (R05198, EC 1.1.2.8). Catalysed by alcohol dehydrogenase (cytochrome c): DVR14_04660, DVR14_17190, DVR14_21320.
1,2-Dichloroethane <=> 2-Chloroethanol. 1,2-Dichloroethane + H2O <=> 2-Chloroethanol + Hydrochloric acid (R05284, EC 3.8.1.5). Catalysed by haloalkane dehalogenase: DVR14_17295, DVR14_21425.
2-Chloroethanol <=> Chloroacetaldehyde. 2-Chloroethanol + 2 Ferricytochrome c <=> Chloroacetaldehyde + 2 Ferrocytochrome c + 2 H+ (R05285, EC 1.1.2.8). Catalysed by alcohol dehydrogenase (cytochrome c): DVR14_04660, DVR14_17190, DVR14_21320.
Chloroacetaldehyde <=> Chloroacetic acid. Chloroacetaldehyde + NAD+ + H2O <=> Chloroacetic acid + NADH + H+ (R05286, EC 1.2.1.3). Catalysed by aldehyde dehydrogenase (NAD+): DVR14_02375, DVR14_04520, DVR14_08010, DVR14_08190, DVR14_17375, DVR14_21505.
Chloroacetic acid <=> Glycolate. Chloroacetic acid + H2O <=> Glycolate + Hydrochloric acid (R05287, EC 3.8.1.2). Catalysed by 2-haloacid dehalogenase: DVR14_13560.
trans-1,3-Dichloropropene <=> trans-3-Chloro-2-propene-1-ol. trans-1,3-Dichloropropene + H2O <=> trans-3-Chloro-2-propene-1-ol + Hydrochloric acid (R05367, EC 3.8.1.5). Catalysed by haloalkane dehalogenase: DVR14_17295, DVR14_21425.
trans-3-Chloro-2-propene-1-ol <=> trans-3-Chloroallyl aldehyde. trans-3-Chloro-2-propene-1-ol + NAD+ <=> trans-3-Chloroallyl aldehyde + NADH + H+ (R05233, EC 1.1.1.1). Catalysed by alcohol dehydrogenase, propanol-preferring: DVR14_08950, DVR14_17540, DVR14_21670.
trans-3-Chloroallyl aldehyde <=> trans-3-Chloroacrylic acid. trans-3-Chloroallyl aldehyde + H2O <=> trans-3-Chloroacrylic acid + 2 H+ (R05237, EC 1.2.1.3). Catalysed by aldehyde dehydrogenase (NAD+): DVR14_02375, DVR14_04520, DVR14_08010, DVR14_08190, DVR14_17375, DVR14_21505.
cis-1,3-Dichloropropene <=> cis-3-Chloro-2-propene-1-ol. cis-1,3-Dichloropropene + H2O <=> cis-3-Chloro-2-propene-1-ol + Hydrochloric acid (R05368, EC 3.8.1.5). Catalysed by haloalkane dehalogenase: DVR14_17295, DVR14_21425.
cis-3-Chloro-2-propene-1-ol <=> cis-3-Chloroallyl aldehyde. cis-3-Chloro-2-propene-1-ol + NAD+ <=> cis-3-Chloroallyl aldehyde + NADH + H+ (R05234, EC 1.1.1.1). Catalysed by alcohol dehydrogenase, propanol-preferring: DVR14_08950, DVR14_17540, DVR14_21670.
cis-3-Chloroallyl aldehyde <=> cis-3-Chloroacrylic acid. cis-3-Chloroallyl aldehyde + H2O <=> cis-3-Chloroacrylic acid + 2 H+ (R05238, EC 1.2.1.3). Catalysed by aldehyde dehydrogenase (NAD+): DVR14_02375, DVR14_04520, DVR14_08010, DVR14_08190, DVR14_17375, DVR14_21505.
1,3,4,6-Tetrachloro-1,4-cyclohexadiene <=> 2,4,5-Trichloro-2,5-cyclohexadiene-1-ol. 1,3,4,6-Tetrachloro-1,4-cyclohexadiene + H2O <=> 2,4,5-Trichloro-2,5-cyclohexadiene-1-ol + Hydrochloric acid (R05369, EC 3.8.1.5). Catalysed by haloalkane dehalogenase: DVR14_17295, DVR14_21425.
2,4,5-Trichloro-2,5-cyclohexadiene-1-ol <=> 2,5-Dichloro-2,5-cyclohexadiene-1,4-diol. 2,4,5-Trichloro-2,5-cyclohexadiene-1-ol + H2O <=> 2,5-Dichloro-2,5-cyclohexadiene-1,4-diol + Hydrochloric acid (R05370, EC 3.8.1.5). Catalysed by haloalkane dehalogenase: DVR14_17295, DVR14_21425.
3-Vinylcatechol <=> 2-Hydroxy-6-oxoocta-2,4,7-trienoate. 3-Vinylcatechol + Oxygen <=> 2-Hydroxy-6-oxoocta-2,4,7-trienoate (R05404, EC 1.13.11.2). Catalysed by catechol 2,3-dioxygenase: DVR14_05915.
Benzoylacetyl-CoA <=> Benzoyl-CoA. Benzoylacetyl-CoA + CoA <=> Benzoyl-CoA + Acetyl-CoA (R05506, EC 2.3.1.16). Catalysed by acetyl-CoA acyltransferase: DVR14_04835, DVR14_07760, DVR14_07860, DVR14_08055.
4-Chlorocatechol <=> 5-Chloro-2-hydroxymuconic semialdehyde. 4-Chlorocatechol + Oxygen <=> 5-Chloro-2-hydroxymuconic semialdehyde (R05406, EC 1.13.11.2). Catalysed by catechol 2,3-dioxygenase: DVR14_05915.
1-Hydroxymethylnaphthalene <=> 1-Naphthaldehyde. 1-Hydroxymethylnaphthalene + NAD+ <=> 1-Naphthaldehyde + NADH + H+ (R06917, EC 1.1.1.1). Catalysed by alcohol dehydrogenase, propanol-preferring: DVR14_08950, DVR14_17540, DVR14_21670.
(2-Naphthyl)methanol <=> 2-Naphthaldehyde. (2-Naphthyl)methanol + NAD+ <=> 2-Naphthaldehyde + NADH + H+ (R06927, EC 1.1.1.1). Catalysed by alcohol dehydrogenase, propanol-preferring: DVR14_08950, DVR14_17540, DVR14_21670.
2-Phenylacetamide <=> Phenylacetic acid. 2-Phenylacetamide + H2O <=> Phenylacetic acid + Ammonia (R02540, EC 3.5.1.4). Catalysed by amidase: DVR14_07850, DVR14_18820, DVR14_22955.
alpha-Oxo-benzeneacetic acid <=> Benzaldehyde. alpha-Oxo-benzeneacetic acid <=> Benzaldehyde + CO2 (R01764, EC 4.1.1.7). Catalysed by benzoylformate decarboxylase: DVR14_18530, DVR14_22665.
beta-1,2,3,4,5,6-Hexachlorocyclohexane <=> beta-2,3,4,5,6-Pentachlorocyclohexanol. beta-1,2,3,4,5,6-Hexachlorocyclohexane + H2O <=> beta-2,3,4,5,6-Pentachlorocyclohexanol + Hydrochloric acid (R07669, EC 3.8.1.5). Catalysed by haloalkane dehalogenase: DVR14_17295, DVR14_21425.
beta-2,3,4,5,6-Pentachlorocyclohexanol <=> beta-2,3,5,6-Tetrachloro-1,4-cyclohexanediol. beta-2,3,4,5,6-Pentachlorocyclohexanol + H2O <=> beta-2,3,5,6-Tetrachloro-1,4-cyclohexanediol + Hydrochloric acid (R07670, EC 3.8.1.5). Catalysed by haloalkane dehalogenase: DVR14_17295, DVR14_21425.
Benzamide <=> Benzoate. Benzamide + H2O <=> Benzoate + Ammonia (R05590, EC 3.5.1.4). Catalysed by amidase: DVR14_07850, DVR14_18820, DVR14_22955.
2,4-Diamino-6-nitrotoluene <=> 2,4-Diamino-6-hydroxylaminotoluene (R08034, EC 1.2.7.1). Catalysed by pyruvate ferredoxin oxidoreductase alpha subunit: DVR14_04700; pyruvate ferredoxin oxidoreductase beta subunit: DVR14_04695.
Links (R)-(+)-Citronellal and Citronellate. (R)-(+)-Citronellal + NAD+ + H2O <=> Citronellate + NADH + H+ (R08087, EC 1.2.1.-). Catalysed by citronellol/citronellal dehydrogenase: DVR14_06275.
Links (S)-(-)-Citronellal and Citronellate. (S)-(-)-Citronellal + NAD+ + H2O <=> Citronellate + NADH + H+ (R08096, EC 1.2.1.-). Catalysed by citronellol/citronellal dehydrogenase: DVR14_06275.
1D-chiro-Inositol <=> 1-Keto-D-chiro-inositol. 1D-chiro-Inositol + NAD+ <=> 1-Keto-D-chiro-inositol + NADH + H+ (R09951, EC 1.1.1.369). Catalysed by myo-inositol 2-dehydrogenase / D-chiro-inositol 1-dehydrogenase: DVR14_15725.
Links beta-Citronellol and (R)-(+)-Citronellal. beta-Citronellol + NAD+ <=> (R)-(+)-Citronellal + NADH + H+ (R10125, EC 1.1.1.-). Catalysed by citronellol/citronellal dehydrogenase: DVR14_06275.
Links (-)-Citronellol and (S)-(-)-Citronellal. (-)-Citronellol + NAD+ <=> (S)-(-)-Citronellal + NADH + H+ (R10126, EC 1.1.1.-). Catalysed by citronellol/citronellal dehydrogenase: DVR14_06275.
3,24-Dioxocholest-4-en-26-oyl-CoA <=> 3-Oxochol-4-en-24-oyl-CoA. 3,24-Dioxocholest-4-en-26-oyl-CoA + CoA <=> 3-Oxochol-4-en-24-oyl-CoA + Propanoyl-CoA (R13467, EC 2.3.1.16). Catalysed by acetyl-CoA acyltransferase: DVR14_04835, DVR14_07760, DVR14_07860, DVR14_08055.
3,22-Dioxochol-4-en-24-oyl-CoA <=> 3-Oxopregnene-20-carboxyl-CoA. 3,22-Dioxochol-4-en-24-oyl-CoA + CoA <=> 3-Oxopregnene-20-carboxyl-CoA + Acetyl-CoA (R13471, EC 2.3.1.16). Catalysed by acetyl-CoA acyltransferase: DVR14_04835, DVR14_07760, DVR14_07860, DVR14_08055.
3-[(3aS,4S,5R,7aS)-5-Hydroxy-7a-methyl-1-oxooctahydro-1H-inden-4-yl]-3-oxopropanoyl-CoA <=> (3aS,4S,5R,7aS)-5-Hydroxy-7a-methyl-1-oxooctahydro-1H-indene-4-carboxyl-CoA + Acetyl-CoA. 3-[(3aS,4S,5R,7aS)-5-Hydroxy-7a-methyl-1-oxooctahydro-1H-inden-4-yl]-3-oxopropanoyl-CoA + CoA <=> (3aS,4S,5R,7aS)-5-Hydroxy-7a-methyl-1-oxooctahydro-1H-indene-4-carboxyl-CoA + Acetyl-CoA (R13479, EC 2.3.1.16). Catalysed by acetyl-CoA acyltransferase: DVR14_04835, DVR14_07760, DVR14_07860, DVR14_08055.
9-Carboxy-6-methyl-3,7-dioxononanoyl-CoA <=> 7-Carboxy-4-methyl-5-oxoheptanoyl-CoA. 9-Carboxy-6-methyl-3,7-dioxononanoyl-CoA + CoA <=> 7-Carboxy-4-methyl-5-oxoheptanoyl-CoA + Acetyl-CoA (R13483, EC 2.3.1.16). Catalysed by acetyl-CoA acyltransferase: DVR14_04835, DVR14_07760, DVR14_07860, DVR14_08055.

Other genes on the map
DVR14_07835: CoA transferase [K01796; EC 5.1.99.4]
DVR14_17705: glucose dehydrogenase [K22969; EC 1.1.1.47]
DVR14_21835: glucose dehydrogenase [K22969; EC 1.1.1.47]
DVR14_07470: cupin domain-containing protein [K26933; EC 4.2.99.25]
DVR14_12060: cupin domain-containing protein [K26933; EC 4.2.99.25]
DVR14_12735: cupin domain-containing protein [K26933; EC 4.2.99.25]

Modules complete in this genome
F420 biosynthesis, archaea (M00378)
Assimilatory nitrate reduction, nitrate => ammonia (M00531)
CAM (Crassulacean acid metabolism), dark (M00168)
Sulfur reduction, sulfur => sulfide (M00986)

Related pathways
Glycolysis / Gluconeogenesis; Citrate cycle (TCA cycle); Pentose phosphate pathway; Fructose and mannose metabolism; Ascorbate and aldarate metabolism; Purine metabolism; Glycine, serine and threonine metabolism; Lysine biosynthesis; Lysine degradation; Tyrosine metabolism; Phenylalanine metabolism; Chlorocyclohexane and chlorobenzene degradation; Benzoate degradation; Inositol phosphate metabolism; Pyruvate metabolism; Xylene degradation; Chloroalkane and chloroalkene degradation; Aminobenzoate degradation; Glyoxylate and dicarboxylate metabolism; Styrene degradation; Methane metabolism; Carbon fixation by Calvin cycle; Other carbon fixation pathways; Vitamin B6 metabolism; Nicotinate and nicotinamide metabolism; Pinene, camphor and geraniol degradation; Nitrogen metabolism; Sulfur metabolism
